Biosynthesis of secondary metabolites - Nocardioides dokdonensis (part 3 of 3)
KEGG pathway ndk01110
Organism: Nocardioides dokdonensis (Prokaryotes > Bacteria > Actinomycetota > Nocardioides)
Genes are placed on KEGG's reference pathway by orthology. The organism may not use every step.

Further reactions
- 2-Polyprenyl-6-methoxy-1,4-benzoquinone <=> 2-Polyprenyl-3-methyl-6-methoxy-1,4-benzoquinone. 2-Polyprenyl-6-methoxy-1,4-benzoquinone + S-Adenosyl-L-methionine <=> 2-Polyprenyl-3-methyl-6-methoxy-1,4-benzoquinone + S-Adenosyl-L-homocysteine (R08774). Catalysed by demethylmenaquinone methyltransferase / 2-methoxy-6-polyprenyl-1,4-benzoquinol methylase: ubiE_2.
- D-Fructose 6-phosphate <=> D-Fructose 1,6-bisphosphate. ATP + D-Fructose 6-phosphate <=> ADP + D-Fructose 1,6-bisphosphate (R00756, EC 2.7.1.11). Catalysed by ATP-dependent phosphofructokinase / diphosphate-dependent phosphofructokinase: pfkA1 (I601_2693).
- D-Fructose 1,6-bisphosphate <=> Glycerone phosphate + D-Glyceraldehyde 3-phosphate (R01068, EC 4.1.2.13). Catalysed by fructose-bisphosphate aldolase, class I: fda (I601_2768); fructose-bisphosphate aldolase, class II: fba (I601_0928).
- D-Glyceraldehyde 3-phosphate <=> Glycerone phosphate (R01015, EC 5.3.1.1). Catalysed by triosephosphate isomerase (TIM): tpiA (I601_3431).
- D-Glyceraldehyde 3-phosphate <=> 3-Phospho-D-glyceroyl phosphate. D-Glyceraldehyde 3-phosphate + Orthophosphate + NAD+ <=> 3-Phospho-D-glyceroyl phosphate + NADH + H+ (R01061, EC 1.2.1.12). Catalysed by glyceraldehyde 3-phosphate dehydrogenase (phosphorylating): gapA (I601_3433).
- D-Glyceraldehyde 3-phosphate + D-Fructose 6-phosphate <=> D-Erythrose 4-phosphate + D-Xylulose 5-phosphate. D-Fructose 6-phosphate + D-Glyceraldehyde 3-phosphate <=> D-Erythrose 4-phosphate + D-Xylulose 5-phosphate (R01067, EC 2.2.1.1). Catalysed by transketolase: tkt (I601_3424).
- D-Glyceraldehyde 3-phosphate + Sedoheptulose 7-phosphate <=> D-Xylulose 5-phosphate + D-Ribose 5-phosphate. Sedoheptulose 7-phosphate + D-Glyceraldehyde 3-phosphate <=> D-Ribose 5-phosphate + D-Xylulose 5-phosphate (R01641, EC 2.2.1.1). Catalysed by transketolase: tkt.
- D-Ribose 5-phosphate <=> 5-Phospho-alpha-D-ribose 1-diphosphate. ATP + D-Ribose 5-phosphate <=> AMP + 5-Phospho-alpha-D-ribose 1-diphosphate (R01049, EC 2.7.6.1). Catalysed by ribose-phosphate pyrophosphokinase: prs (I601_0364).
- D-Ribose 5-phosphate <=> D-Ribulose 5-phosphate (R01056, EC 5.3.1.6). Catalysed by ribose 5-phosphate isomerase B: rpiB (I601_2377).
- D-Glyceraldehyde 3-phosphate + Sedoheptulose 7-phosphate <=> D-Erythrose 4-phosphate + D-Fructose 6-phosphate. Sedoheptulose 7-phosphate + D-Glyceraldehyde 3-phosphate <=> D-Erythrose 4-phosphate + D-Fructose 6-phosphate (R08575, EC 2.2.1.2). Catalysed by transaldolase: tal (I601_3425).
- D-Fructose 6-phosphate <=> D-Fructose 1,6-bisphosphate. D-Fructose 1,6-bisphosphate + H2O <=> D-Fructose 6-phosphate + Orthophosphate (R00762, EC 3.1.3.11). Catalysed by fructose-1,6-bisphosphatase II: glpX_1 (I601_1285), glpX_2 (I601_2060).
- D-Fructose 6-phosphate <=> D-Fructose 1,6-bisphosphate. Diphosphate + D-Fructose 6-phosphate <=> Orthophosphate + D-Fructose 1,6-bisphosphate (R00764, EC 2.7.1.90). Catalysed by ATP-dependent phosphofructokinase / diphosphate-dependent phosphofructokinase: pfkA1.
- L-2-Aminoadipate <=> 2-Oxoadipate. L-2-Aminoadipate + 2-Oxoglutarate <=> 2-Oxoadipate + L-Glutamate (R01939, EC 2.6.1.39). Catalysed by 2-aminoadipate transaminase: lysN_1.
- 2-Oxoadipate <=> Glutaryl-CoA. 2-Oxoadipate + CoA + NAD+ <=> Glutaryl-CoA + CO2 + NADH + H+ (R01933, EC 1.2.1.-). Catalysed by dihydrolipoyl dehydrogenase: lpdC, pdhD_1, pdhD_2.
- Glutaryl-CoA <=> Crotonoyl-CoA. Glutaryl-CoA + Electron-transferring flavoprotein <=> Crotonoyl-CoA + Reduced electron-transferring flavoprotein + CO2 (R02488, EC 1.3.8.6). Catalysed by glutaryl-CoA dehydrogenase: mmgC_12 (I601_2075).
- Indole <=> L-Tryptophan. L-Serine + Indole <=> L-Tryptophan + H2O (R00674, EC 4.2.1.20). Catalysed by tryptophan synthase alpha chain: trpA; tryptophan synthase beta chain: trpB.
- L-Arginine <=> L-Citrulline. L-Arginine + H2O <=> L-Citrulline + Ammonia (R00552, EC 3.5.3.6). Catalysed by arginine deiminase: arcA_1 (I601_1383), arcA_2 (I601_2952).
- L-Arginine <=> Agmatine. L-Arginine <=> Agmatine + CO2 (R00566, EC 4.1.1.19). Catalysed by arginine decarboxylase: I601_2214.
- Propanoyl-CoA <=> (S)-Methylmalonyl-CoA. ATP + Propanoyl-CoA + HCO3- <=> ADP + Orthophosphate + (S)-Methylmalonyl-CoA (R01859, EC 6.4.1.3). Catalysed by acetyl-CoA/propionyl-CoA/long-chain acyl-CoA carboxylase, biotin carboxylase, biotin carboxyl carrier protein: accC; acetyl-CoA/propionyl-CoA carboxylase carboxyl transferase subunit: accD6; propionyl-CoA/long-chain acyl-CoA carboxylase carboxyl transferase subunit: accD5_1 (I601_0182); acyl-CoA carboxylase epsilon subunit: I601_0183.
- Prephenate <=> 3-(4-Hydroxyphenyl)pyruvate. Prephenate + NAD+ <=> 3-(4-Hydroxyphenyl)pyruvate + CO2 + NADH + H+ (R01728, EC 1.3.1.12). Catalysed by prephenate dehydrogenase: I601_3093.
- Isocitrate <=> Oxalosuccinate. Isocitrate + NADP+ <=> Oxalosuccinate + NADPH + H+ (R01899, EC 1.1.1.42). Catalysed by isocitrate dehydrogenase: icd (I601_0262).
- Oxalosuccinate <=> 2-Oxoglutarate. Oxalosuccinate <=> 2-Oxoglutarate + CO2 (R00268, EC 1.1.1.42). Catalysed by isocitrate dehydrogenase: icd.
- (S)-Malate <=> Fumarate. (S)-Malate <=> Fumarate + H2O (R01082, EC 4.2.1.2). Catalysed by fumarate hydratase, class I: fumA (I601_2041); fumarate hydratase, class II: fumC (I601_2038).
- D-Glucose 1-phosphate <=> alpha-D-Glucose 6-phosphate (R00959, EC 5.4.2.2). Catalysed by phosphoglucomutase: pgm (I601_1018).
- alpha-D-Glucose 6-phosphate <=> beta-D-Glucose 6-phosphate (R02739, EC 5.3.1.9). Catalysed by glucose-6-phosphate isomerase: pgi (I601_3426).
- beta-D-Glucose 6-phosphate <=> D-Glucono-1,5-lactone 6-phosphate. beta-D-Glucose 6-phosphate + NADP+ <=> D-Glucono-1,5-lactone 6-phosphate + NADPH + H+ (R02736, EC 1.1.1.363, 1.1.1.49). Catalysed by glucose-6-phosphate 1-dehydrogenase: zwf_1 (I601_1067), zwf_2 (I601_1210).
- D-Glucono-1,5-lactone 6-phosphate <=> 6-Phospho-D-gluconate. D-Glucono-1,5-lactone 6-phosphate + H2O <=> 6-Phospho-D-gluconate (R02035, EC 3.1.1.31). Catalysed by 6-phosphogluconolactonase: pgl (I601_3427).
- 6-Phospho-D-gluconate <=> D-Ribulose 5-phosphate. 6-Phospho-D-gluconate + NADP+ <=> D-Ribulose 5-phosphate + CO2 + NADPH + H+ (R01528, EC 1.1.1.44). Catalysed by 6-phosphogluconate dehydrogenase: gndA (I601_0509), gntZ (I601_1275).
- 6-Phospho-D-gluconate <=> D-Ribulose 5-phosphate. 6-Phospho-D-gluconate + NAD+ <=> D-Ribulose 5-phosphate + CO2 + NADH + H+ (R10221, EC 1.1.1.343). Catalysed by 6-phosphogluconate dehydrogenase: gndA, gntZ.
- beta-D-Glucose 6-phosphate <=> D-Glucono-1,5-lactone 6-phosphate. beta-D-Glucose 6-phosphate + NAD+ <=> D-Glucono-1,5-lactone 6-phosphate + NADH + H+ (R10907, EC 1.1.1.363). Catalysed by glucose-6-phosphate 1-dehydrogenase: zwf_1, zwf_2.
- alpha-D-Glucose 6-phosphate <=> beta-D-Fructose 6-phosphate (R02740, EC 5.3.1.9). Catalysed by glucose-6-phosphate isomerase: pgi.
- alpha-D-Glucose 6-phosphate <=> D-Fructose 6-phosphate (R13199, EC 5.3.1.9). Catalysed by glucose-6-phosphate isomerase: pgi.
- D-Glucose 1-phosphate <=> D-Glucose 6-phosphate (R08639, EC 5.4.2.2). Catalysed by phosphoglucomutase: pgm.
- D-Glucose 6-phosphate <=> D-Glucose. ATP + D-Glucose <=> ADP + D-Glucose 6-phosphate (R00299, EC 2.7.1.2). Catalysed by glucokinase: glkA_1 (I601_2681), glkA_2 (I601_2682).
- D-Gluconic acid <=> 6-Phospho-D-gluconate. ATP + D-Gluconic acid <=> ADP + 6-Phospho-D-gluconate (R01737, EC 2.7.1.12). Catalysed by gluconokinase: gntK (I601_3765).
- D-Glucose 6-phosphate <=> D-Fructose 6-phosphate (R00771, EC 5.3.1.9). Catalysed by glucose-6-phosphate isomerase: pgi.
- D-Glucose 6-phosphate <=> 1D-myo-Inositol 3-phosphate (R07324, EC 5.5.1.4). Catalysed by myo-inositol-1-phosphate synthase: ino1 (I601_1251).
- 1D-myo-Inositol 3-phosphate <=> myo-Inositol. 1D-myo-Inositol 3-phosphate + H2O <=> myo-Inositol + Orthophosphate (R01187, EC 3.1.3.25). Catalysed by myo-inositol-1(or 4)-monophosphatase: suhB_2 (I601_3593).
- Starch <=> D-Glucose 1-phosphate. Starch + Orthophosphate <=> Amylose + D-Glucose 1-phosphate (R02111, EC 2.4.1.1). Catalysed by glycogen phosphorylase: malP (I601_3875).
- Starch <=> Maltose + Dextrin. Starch <=> Dextrin + Maltose (R02112, EC 3.2.1.1). Catalysed by maltose alpha-D-glucosyltransferase / alpha-amylase: treS (I601_3878).
- Maltodextrin <=> Maltose. Maltodextrin + H2O <=> Maltose (R11262, EC 3.2.1.1). Catalysed by maltose alpha-D-glucosyltransferase / alpha-amylase: treS.
- alpha,alpha-Trehalose <=> D-Glucose. alpha,alpha-Trehalose + Orthophosphate <=> D-Glucose + beta-D-Glucose 1-phosphate (R02727, EC 2.4.1.64). Catalysed by alpha,alpha-trehalose phosphorylase: treP (I601_2439).
- L-Homoserine <=> O-Succinyl-L-homoserine. Succinyl-CoA + L-Homoserine <=> CoA + O-Succinyl-L-homoserine (R01777, EC 2.3.1.46). Catalysed by homoserine O-acetyltransferase/O-succinyltransferase: metX (I601_1749).
- O-Succinyl-L-homoserine <=> Succinate + L-Cystathionine. O-Succinyl-L-homoserine + L-Cysteine <=> L-Cystathionine + Succinate (R03260, EC 2.5.1.48). Catalysed by cystathionine gamma-synthase: metB_1 (I601_2022), metB_2 (I601_2500).
- Succinate <=> Succinyl-CoA. ATP + Succinate + CoA <=> ADP + Orthophosphate + Succinyl-CoA (R00405, EC 6.2.1.5). Catalysed by succinyl-CoA synthetase alpha subunit: sucD_1 (I601_0276); succinyl-CoA synthetase beta subunit: sucC (I601_0277).
- Succinate <=> Fumarate. Quinone + Succinate <=> Hydroquinone + Fumarate (R02164, EC 1.3.5.1). Catalysed by succinate dehydrogenase flavoprotein subunit: frdA (I601_0253); succinate dehydrogenase iron-sulfur subunit: frdB (I601_0254); succinate dehydrogenase cytochrome b subunit: I601_0252.
- L-Threonine <=> Glycine. L-Threonine <=> Glycine + Acetaldehyde (R00751, EC 4.1.2.48). Catalysed by threonine aldolase: ltaA (I601_2698).
- L-Threonine <=> 2-Oxobutanoate. L-Threonine <=> 2-Oxobutanoate + Ammonia (R00996, EC 4.3.1.19). Catalysed by threonine dehydratase: ilvA, tdcB.
- Penicillin <=> 6-Aminopenicillanate. Penicillin + H2O <=> Carboxylate + 6-Aminopenicillanate (R02170, EC 3.5.1.11). Catalysed by penicillin G amidase: quiP (I601_0669).
- Fe-coproporphyrin III <=> Coproporphyrin III. Fe-coproporphyrin III + 2 H+ <=> Coproporphyrin III + Fe2+ (R11329, EC 4.99.1.9). Catalysed by protoporphyrin/coproporphyrin ferrochelatase: hemH.
- Aminofructose 6-phosphate <=> Iminoerythrose 4-phosphate. Aminofructose 6-phosphate + D-Ribose 5-phosphate <=> Iminoerythrose 4-phosphate + Sedoheptulose 7-phosphate (R06590, EC 2.2.1.1). Catalysed by transketolase: tkt.
- AMP <=> ADP. ATP + AMP <=> 2 ADP (R00127, EC 2.7.4.3). Catalysed by adenylate kinase: adk (I601_0453).
- IMP <=> 1-(5'-Phosphoribosyl)-5-formamido-4-imidazolecarboxamide. IMP + H2O <=> 1-(5'-Phosphoribosyl)-5-formamido-4-imidazolecarboxamide (R01127, EC 3.5.4.10). Catalysed by phosphoribosylaminoimidazolecarboxamide formyltransferase / IMP cyclohydrolase: purH (I601_0270).
- IMP <=> Xanthosine 5'-phosphate. IMP + NAD+ + H2O <=> Xanthosine 5'-phosphate + NADH + H+ (R01130, EC 1.1.1.205). Catalysed by IMP dehydrogenase: I601_0331, guaB_1 (I601_0333).
- Xanthosine 5'-phosphate <=> Xanthine. Xanthosine 5'-phosphate + Diphosphate <=> Xanthine + 5-Phospho-alpha-D-ribose 1-diphosphate (R02142, EC 2.4.2.8). Catalysed by hypoxanthine phosphoribosyltransferase: hpt (I601_1665).
- Xanthosine 5'-phosphate <=> Xanthosine. Xanthosine 5'-phosphate + H2O <=> Xanthosine + Orthophosphate (R02719, EC 3.1.3.5). Catalysed by 5'-nucleotidase: yhcR (I601_2900), I601_2901; 5'-nucleotidase: nagD (I601_2212).
- Xanthosine <=> Xanthine. Xanthosine + Orthophosphate <=> Xanthine + alpha-D-Ribose 1-phosphate (R02297, EC 2.4.2.1). Catalysed by purine-nucleoside phosphorylase: punA (I601_0225).
- Sulfate <=> Adenylyl sulfate. ATP + Sulfate <=> Diphosphate + Adenylyl sulfate (R00529, EC 2.7.7.4). Catalysed by sulfate adenylyltransferase subunit 1: cysNC (I601_1772); sulfate adenylyltransferase subunit 2: cysD (I601_1773).
- L-Asparagine <=> L-Aspartate. ATP + L-Aspartate + L-Glutamine + H2O <=> AMP + Diphosphate + L-Asparagine + L-Glutamate (R00578, EC 6.3.5.4). Catalysed by asparagine synthase (glutamine-hydrolysing): asnB (I601_0109).
- Ethanol <=> Acetaldehyde. Ethanol + NAD+ <=> Acetaldehyde + NADH + H+ (R00754, EC 1.1.1.1). Catalysed by S-(hydroxymethyl)glutathione dehydrogenase / alcohol dehydrogenase: I601_0646, frmA (I601_0649); alcohol dehydrogenase, propanol-preferring: adh (I601_3225).
- 5-Phosphoribosylamine <=> 5-Phospho-alpha-D-ribose 1-diphosphate. 5-Phosphoribosylamine + Diphosphate + L-Glutamate <=> L-Glutamine + 5-Phospho-alpha-D-ribose 1-diphosphate + H2O (R01072, EC 2.4.2.14). Catalysed by amidophosphoribosyltransferase: purF (I601_0883).
- L-Leucine <=> 4-Methyl-2-oxopentanoate. L-Leucine + 2-Oxoglutarate <=> 4-Methyl-2-oxopentanoate + L-Glutamate (R01090, EC 2.6.1.42). Catalysed by branched-chain amino acid aminotransferase: ilvE, dat.
- Butanoyl-CoA <=> Crotonoyl-CoA. Butanoyl-CoA + FAD <=> FADH2 + Crotonoyl-CoA (R01175, EC 1.3.3.6, 1.3.8.7). Catalysed by acyl-CoA oxidase: I601_1658; acyl-CoA dehydrogenase: bbsG_1 (I601_0429), mmgC_10 (I601_1096), bbsG_2 (I601_1161), acdA_7 (I601_1814), bbsG_3 (I601_2575), acrC_1 (I601_3358).
- alpha-D-Glucose <=> beta-D-Glucose (R01602, EC 5.1.3.3). Catalysed by aldose 1-epimerase: galM (I601_3045).
- beta-D-Glucose <=> beta-D-Glucose 6-phosphate. ATP + beta-D-Glucose <=> ADP + beta-D-Glucose 6-phosphate (R01600, EC 2.7.1.2). Catalysed by glucokinase: glkA_1, glkA_2.
- Apo-[acyl-carrier protein] <=> Acyl-carrier protein. CoA + Apo-[acyl-carrier protein] <=> Adenosine 3',5'-bisphosphate + Acyl-carrier protein (R01625, EC 2.7.8.7). Catalysed by holo-[acyl-carrier protein] synthase: acpS (I601_1966).
- alpha-D-Glucose <=> alpha-D-Glucose 6-phosphate. ATP + alpha-D-Glucose <=> ADP + alpha-D-Glucose 6-phosphate (R01786, EC 2.7.1.2). Catalysed by glucokinase: glkA_1, glkA_2.
- (S)-3-Hydroxybutanoyl-CoA <=> Acetoacetyl-CoA. (S)-3-Hydroxybutanoyl-CoA + NAD+ <=> Acetoacetyl-CoA + NADH + H+ (R01975, EC 1.1.1.35). Catalysed by 3-hydroxyacyl-CoA dehydrogenase / enoyl-CoA hydratase / 3-hydroxybutyryl-CoA epimerase: fadJ (I601_1115).
- N-Acetylornithine <=> N-Acetyl-L-glutamate 5-semialdehyde. N-Acetylornithine + 2-Oxoglutarate <=> N-Acetyl-L-glutamate 5-semialdehyde + L-Glutamate (R02283, EC 2.6.1.11). Catalysed by acetylornithine/N-succinyldiaminopimelate aminotransferase: argD (I601_3060).
- Prunasin <=> Mandelonitrile. Prunasin + H2O <=> Mandelonitrile + D-Glucose (R02558, EC 3.2.1.21). Catalysed by beta-glucosidase: bglA_1, bglA_2.
- Long-chain acyl-CoA <=> Long-chain alcohol. Long-chain acyl-CoA + 2 NADPH + 2 H+ <=> Long-chain alcohol + 2 NADP+ + CoA (R10104, EC 1.2.1.84). Catalysed by alcohol-forming fatty acyl-CoA reductase: serB_3 (I601_3708); alcohol-forming fatty acyl-CoA reductase: acr1_5 (I601_3599).
- Long-chain alcohol <=> Wax ester. Long-chain acyl-CoA + Long-chain alcohol <=> CoA + Wax ester (R13459, EC 2.3.1.75). Catalysed by wax synthase / diacylglycerol O-acyltransferase: tgs2, I601_2108, I601_2193, I601_3488.
- Prunasin <=> Amygdalin. Prunasin + D-Glucose <=> Amygdalin + H2O (R02985, EC 3.2.1.21). Catalysed by beta-glucosidase: bglA_1, bglA_2.
- (S)-3-Hydroxybutanoyl-CoA <=> Crotonoyl-CoA. (S)-3-Hydroxybutanoyl-CoA <=> Crotonoyl-CoA + H2O (R03026, EC 4.2.1.150, 4.2.1.17). Catalysed by enoyl-CoA hydratase: echA8_3 (I601_3873); short-chain-enoyl-CoA hydratase: menB_4 (I601_1787); 3-hydroxyacyl-CoA dehydrogenase / enoyl-CoA hydratase / 3-hydroxybutyryl-CoA epimerase: fadJ.
- (S)-2-Methylbutanoyl-CoA <=> 2-Methylbut-2-enoyl-CoA. (S)-2-Methylbutanoyl-CoA + Acceptor <=> 2-Methylbut-2-enoyl-CoA + Reduced acceptor (R03172, EC 1.3.8.5, 1.3.8.7). Catalysed by acyl-CoA dehydrogenase: bbsG_1, mmgC_10, bbsG_2, acdA_7, bbsG_3, acrC_1; short-chain 2-methylacyl-CoA dehydrogenase: acdA_1 (I601_0190).
- Links (S)-2-Methylbutanoyl-CoA and CoA. (S)-2-Methylbutanoyl-CoA + Enzyme N6-(dihydrolipoyl)lysine <=> CoA + [Dihydrolipoyllysine-residue (2-methylpropanoyl)transferase] S-(2-methylbutanoyl)dihydrolipoyllysine (R03174, EC 2.3.1.168). Catalysed by 2-oxoisovalerate dehydrogenase E2 component (dihydrolipoyl transacylase): pdhC_1 (I601_1051).
- (S,S)-Butane-2,3-diol <=> (S)-Acetoin. (S,S)-Butane-2,3-diol + NAD+ <=> (S)-Acetoin + NADH + H+ (R03707, EC 1.1.1.76). Catalysed by meso-butanediol dehydrogenase / (S,S)-butanediol dehydrogenase / diacetyl reductase: xecD_3.
- 5-Phosphoribosylamine <=> 5'-Phosphoribosylglycinamide. ATP + 5-Phosphoribosylamine + Glycine <=> ADP + Orthophosphate + 5'-Phosphoribosylglycinamide (R04144, EC 6.3.4.13). Catalysed by phosphoribosylamine---glycine ligase: purD (I601_0922).
- 5'-Phosphoribosylglycinamide <=> 5'-Phosphoribosyl-N-formylglycinamide. 10-Formyltetrahydrofolate + 5'-Phosphoribosylglycinamide <=> Tetrahydrofolate + 5'-Phosphoribosyl-N-formylglycinamide (R04325, EC 2.1.2.2). Catalysed by phosphoribosylglycinamide formyltransferase 1: purN (I601_0271).
- 5'-Phosphoribosyl-N-formylglycinamide <=> 2-(Formamido)-N1-(5'-phosphoribosyl)acetamidine. ATP + 5'-Phosphoribosyl-N-formylglycinamide + L-Glutamine + H2O <=> ADP + Orthophosphate + 2-(Formamido)-N1-(5'-phosphoribosyl)acetamidine + L-Glutamate (R04463, EC 6.3.5.3). Catalysed by phosphoribosylformylglycinamidine synthase subunit PurS: I601_0900; phosphoribosylformylglycinamidine synthase subunit PurQ / glutaminase: purQ; phosphoribosylformylglycinamidine synthase subunit PurL: purL (I601_0896).
- 2-(Formamido)-N1-(5'-phosphoribosyl)acetamidine <=> Aminoimidazole ribotide. ATP + 2-(Formamido)-N1-(5'-phosphoribosyl)acetamidine <=> ADP + Orthophosphate + Aminoimidazole ribotide (R04208, EC 6.3.3.1). Catalysed by phosphoribosylformylglycinamidine cyclo-ligase: purM (I601_0882).
- Aminoimidazole ribotide <=> 5-Carboxyamino-1-(5-phospho-D-ribosyl)imidazole. ATP + Aminoimidazole ribotide + HCO3- <=> ADP + Orthophosphate + 5-Carboxyamino-1-(5-phospho-D-ribosyl)imidazole (R07404, EC 6.3.4.18). Catalysed by 5-(carboxyamino)imidazole ribonucleotide synthase: purK (I601_0177).
- 5-Carboxyamino-1-(5-phospho-D-ribosyl)imidazole <=> 1-(5-Phospho-D-ribosyl)-5-amino-4-imidazolecarboxylate (R07405, EC 5.4.99.18). Catalysed by 5-(carboxyamino)imidazole ribonucleotide mutase: purE (I601_0176).
- 1-(5-Phospho-D-ribosyl)-5-amino-4-imidazolecarboxylate <=> 1-(5'-Phosphoribosyl)-5-amino-4-(N-succinocarboxamide)-imidazole. ATP + 1-(5-Phospho-D-ribosyl)-5-amino-4-imidazolecarboxylate + L-Aspartate <=> ADP + Orthophosphate + 1-(5'-Phosphoribosyl)-5-amino-4-(N-succinocarboxamide)-imidazole (R04591, EC 6.3.2.6). Catalysed by phosphoribosylaminoimidazole-succinocarboxamide synthase: purC (I601_0905).
- 1-(5'-Phosphoribosyl)-5-amino-4-(N-succinocarboxamide)-imidazole <=> 1-(5'-Phosphoribosyl)-5-amino-4-imidazolecarboxamide. 1-(5'-Phosphoribosyl)-5-amino-4-(N-succinocarboxamide)-imidazole <=> Fumarate + 1-(5'-Phosphoribosyl)-5-amino-4-imidazolecarboxamide (R04559, EC 4.3.2.2). Catalysed by adenylosuccinate lyase: purB (I601_0921).
- 1-(5'-Phosphoribosyl)-5-amino-4-imidazolecarboxamide <=> 1-(5'-Phosphoribosyl)-5-formamido-4-imidazolecarboxamide. 10-Formyltetrahydrofolate + 1-(5'-Phosphoribosyl)-5-amino-4-imidazolecarboxamide <=> Tetrahydrofolate + 1-(5'-Phosphoribosyl)-5-formamido-4-imidazolecarboxamide (R04560, EC 2.1.2.3). Catalysed by phosphoribosylaminoimidazolecarboxamide formyltransferase / IMP cyclohydrolase: purH.
- (2S,3S)-3-Hydroxy-2-methylbutanoyl-CoA <=> 2-Methylacetoacetyl-CoA. (2S,3S)-3-Hydroxy-2-methylbutanoyl-CoA + NAD+ <=> 2-Methylacetoacetyl-CoA + NADH + H+ (R04203, EC 1.1.1.35). Catalysed by 3-hydroxyacyl-CoA dehydrogenase / enoyl-CoA hydratase / 3-hydroxybutyryl-CoA epimerase: fadJ.
- (2S,3S)-3-Hydroxy-2-methylbutanoyl-CoA <=> 2-Methylbut-2-enoyl-CoA. (2S,3S)-3-Hydroxy-2-methylbutanoyl-CoA <=> 2-Methylbut-2-enoyl-CoA + H2O (R04204, EC 4.2.1.17). Catalysed by enoyl-CoA hydratase: echA8_3; 3-hydroxyacyl-CoA dehydrogenase / enoyl-CoA hydratase / 3-hydroxybutyryl-CoA epimerase: fadJ.
- 2-Octaprenyl-6-methoxy-1,4-benzoquinone <=> 2-Octaprenyl-3-methyl-6-methoxy-1,4-benzoquinone. 2-Octaprenyl-6-methoxy-1,4-benzoquinone + S-Adenosyl-L-methionine <=> 2-Octaprenyl-3-methyl-6-methoxy-1,4-benzoquinone + S-Adenosyl-L-homocysteine (R04990). Catalysed by demethylmenaquinone methyltransferase / 2-methoxy-6-polyprenyl-1,4-benzoquinol methylase: ubiE_2.
- Butanoyl-CoA <=> Crotonoyl-CoA. Butanoyl-CoA + NADP+ <=> Crotonoyl-CoA + NADPH + H+ (R09738, EC 1.3.1.86). Catalysed by crotonyl-CoA reductase: ccr_1 (I601_3892).
- dTDP-6-deoxy-beta-L-talose <=> dTDP-L-rhamnose (R10279, EC 5.1.3.25). Catalysed by dTDP-L-rhamnose 4-epimerase: wbiB (I601_2915).
- meso-2,3-Butanediol <=> (R)-Acetoin. meso-2,3-Butanediol + NAD+ <=> (R)-Acetoin + NADH + H+ (R10505, EC 1.1.1.-). Catalysed by meso-butanediol dehydrogenase / (S,S)-butanediol dehydrogenase / diacetyl reductase: xecD_3.
- Very-long-chain acyl-CoA <=> Very-long-chain alpha-carboxyacyl-CoA. ATP + Very-long-chain acyl-CoA + HCO3- <=> ADP + Orthophosphate + Very-long-chain alpha-carboxyacyl-CoA (R13256, EC 6.4.1.-). Catalysed by acetyl-CoA/propionyl-CoA/long-chain acyl-CoA carboxylase, biotin carboxylase, biotin carboxyl carrier protein: accC; propionyl-CoA/long-chain acyl-CoA carboxylase carboxyl transferase subunit: accD5_1; acyl-CoA carboxylase epsilon subunit: I601_0183.
- Links Very-long-chain acyl-[acyl-carrier protein] and Very-long-chain trans-2-enoyl-[acyl-carrier protein]. Very-long-chain acyl-[acyl-carrier protein] + NAD+ <=> Very-long-chain trans-2-enoyl-[acyl-carrier protein] + NADH + H+ (R13265, EC 1.3.1.118). Catalysed by meromycolic acid enoyl-[acyl-carrier protein] reductase: inhA.
- UDP-glucose <=> D-Glucose 1-phosphate. UTP + D-Glucose 1-phosphate <=> Diphosphate + UDP-glucose (R00289, EC 2.7.7.9). Catalysed by UTP--glucose-1-phosphate uridylyltransferase: I601_0667.
- D-Fructose <=> D-Fructose 6-phosphate. ATP + D-Fructose <=> ADP + D-Fructose 6-phosphate (R00760, EC 2.7.1.4). Catalysed by fructokinase: kdgK (I601_0441).
- Sucrose <=> D-Fructose. Sucrose + H2O <=> D-Fructose + D-Glucose (R00801, EC 3.2.1.20). Catalysed by alpha-glucosidase: malL (I601_0686), malZ (I601_1868).
- UDP-glucose <=> alpha,alpha'-Trehalose 6-phosphate. UDP-glucose + alpha-D-Glucose 6-phosphate <=> UDP + alpha,alpha'-Trehalose 6-phosphate (R02737, EC 2.4.1.15). Catalysed by trehalose 6-phosphate synthase: otsA (I601_0533).
- alpha,alpha'-Trehalose 6-phosphate <=> alpha,alpha-Trehalose. alpha,alpha'-Trehalose 6-phosphate + H2O <=> alpha,alpha-Trehalose + Orthophosphate (R02778, EC 3.1.3.12). Catalysed by trehalose 6-phosphate phosphatase: I601_0529.
- (S)-3-Methyl-2-oxopentanoic acid + Enzyme N6-(lipoyl)lysine <=> [Dihydrolipoyllysine-residue (2-methylpropanoyl)transferase] S-(2-methylbutanoyl)dihydrolipoyllysine + CO2 (R04225, EC 1.2.4.4). Catalysed by 2-oxoisovalerate dehydrogenase E1 component subunit alpha: bkdA (I601_1053); 2-oxoisovalerate dehydrogenase E1 component subunit beta: bkdB (I601_1052).
- Enzyme N6-(dihydrolipoyl)lysine + NAD+ <=> Enzyme N6-(lipoyl)lysine + NADH + H+ (R07618, EC 1.8.1.4). Catalysed by dihydrolipoyl dehydrogenase: lpdC, pdhD_1, pdhD_2.
- Long-chain acyl-[acyl-carrier protein] + NAD+ <=> Long-chain trans-2-enoyl-[acyl-carrier protein] + NADH + H+ (R13261, EC 1.3.1.118). Catalysed by meromycolic acid enoyl-[acyl-carrier protein] reductase: inhA.

Other genes on the map
- ppdK (I601_1284): Pyruvate, phosphate dikinase [K01006; EC 2.7.9.1]

Modules complete in this genome
- Valine/isoleucine biosynthesis, pyruvate => valine / 2-oxobutanoate => isoleucine (M00019)
- C10-C20 isoprenoid biosynthesis, bacteria (M00364)
- C10-C20 isoprenoid biosynthesis, archaea (M00365)
- Histidine biosynthesis, PRPP => histidine (M00026)
- Threonine biosynthesis, aspartate => homoserine => threonine (M00018)
- C5 isoprenoid biosynthesis, non-mevalonate pathway (M00096)
- Leucine biosynthesis, 2-oxoisovalerate => 2-oxoisocaproate (M00432)
- Siroheme biosynthesis, glutamyl-tRNA => siroheme (M00846)

Related pathways
- Glycolysis / Gluconeogenesis; Citrate cycle (TCA cycle); Pentose phosphate pathway; Steroid biosynthesis; Ubiquinone and other terpenoid-quinone biosynthesis; Arginine biosynthesis; Purine metabolism; Alanine, aspartate and glutamate metabolism; Glycine, serine and threonine metabolism; Monobactam biosynthesis; Cysteine and methionine metabolism; Valine, leucine and isoleucine degradation; Valine, leucine and isoleucine biosynthesis; Lysine biosynthesis; Carbapenem biosynthesis; Histidine metabolism; Tryptophan metabolism; Phenylalanine, tyrosine and tryptophan biosynthesis; Novobiocin biosynthesis; Phenazine biosynthesis; Cyanoamino acid metabolism; Starch and sucrose metabolism; Streptomycin biosynthesis; Polyketide sugar unit biosynthesis; Glycerophospholipid metabolism; alpha-Linolenic acid metabolism; Glyoxylate and dicarboxylate metabolism; Butanoate metabolism; Riboflavin metabolism; Pantothenate and CoA biosynthesis; Porphyrin metabolism; Terpenoid backbone biosynthesis; Biosynthesis of various plant secondary metabolites; Biosynthesis of type II polyketide products
